AGORA2 Dorea formicigenerans ATCC 27755: Pentose and glucuronate interconversions
Organism: Dorea formicigenerans ATCC 27755
13 reactions and 11 genes.

1. L-arabinitol:NADP oxidoreductase (ABTOXy), EC 1.1.1.21
   L-arabinitol + NADP+ <-> L-arabinose + H+ + NADPH  (cytosol)
   Genes: g.1356.peg.621
   MetaNetX MNXR757

2. L-arabinose isomerase (ARAI), EC 5.3.1.4
   L-arabinose <-> L-Ribulose  (cytosol)
   Genes: g.1356.peg.23
   MetaNetX MNXR5440

3. glucuronate isomerase (D-glucuronate) (GUI1), EC 5.3.1.12
   D-glucuronate <-> D-Fructuronate  (cytosol)
   Genes: g.1356.peg.1102
   MetaNetX MNXR2849

4. glucuronate isomerase (D-galacturonate) (GUI2), EC 5.3.1.12
   D-Galacturonate <-> D-Tagaturonate  (cytosol)
   Genes: g.1356.peg.1102
   MetaNetX MNXR84894

5. tagaturonate reductase (TAGURr), EC 1.1.1.58
   D-Altronate + NAD+ <-> H+ + NADH + D-Tagaturonate  (cytosol)
   Genes: g.1356.peg.1757
   MetaNetX MNXR4977

6. lacaldehyde reductase (R-propane-1,2-diol forming) (LCARR), EC 1.1.1.77
   H+ + (R)-lactaldehyde + NADH <-> (R)-propane-1,2-diol + NAD+  (cytosol)
   Genes: g.1356.peg.2907
   MetaNetX MNXR30684

7. D-mannonate hydrolyase (MNNH), EC 4.2.1.8
   D-Mannonate -> 2-Dehydro-3-deoxy-D-gluconate + H2O  (cytosol)
   Genes: g.1356.peg.723
   MetaNetX MNXR3617

8. L-ribulose-5-phosphate 3-epimerase (RB5PE), EC 5.1.3.22, 5.-.-.-
   L-Ribulose 5-phosphate <-> L-Xylulose 5-phosphate  (cytosol)
   Genes: 411461.4.2206_38.peg
   MetaNetX MNXR5347

9. L-ribulose-phosphate 4-epimerase (RBP4E), EC 5.1.3.4
   L-Ribulose 5-phosphate <-> D-xylulose 5-phosphate(2-)  (cytosol)
   Genes: g.1356.peg.461
   MetaNetX MNXR4588

10. Rhamnulokinase (RMK2), EC 2.7.1.5
   ATP + L-xylulose <-> ADP + H+ + L-Xylulose 1-phosphate  (cytosol)
   Genes: g.1356.peg.2437
   MetaNetX MNXR73818

11. xylose isomerase (XYLI1), EC 5.3.1.5
   aldehydo-D-xylose <-> D-xylulose  (cytosol)
   Genes: g.1356.peg.1316
   MetaNetX MNXR93714

12. 3-Dehydro-L-gulonate:NAD+ 2-oxidoreductase (3DGUR), EC 1.1.1.130
   3-dehydro-L-gulonate + NADP+ <-> (4R,5S)-4,5,6-trihydroxy-2,3-dioxohexanoate + H+ + NADPH  (cytosol)
   Genes: g.1356.peg.70 or g.1356.peg.70
   MetaNetX MNXR5409

13. 2,3 dioxo-L-gulonate reductase (DOGULNR), EC 1.1.1.-
   (4R,5S)-4,5,6-trihydroxy-2,3-dioxohexanoate + H+ + NADH -> 3-dehydro-L-gulonate + NAD+  (cytosol)
   Genes: g.1356.peg.70 or g.1356.peg.70
   MetaNetX MNXR1722

Genes: g.1356.peg.70, g.1356.peg.621, g.1356.peg.23, g.1356.peg.1102, g.1356.peg.2907, g.1356.peg.723, 411461.4.2206_38.peg, g.1356.peg.461, g.1356.peg.2437, g.1356.peg.1757, g.1356.peg.1316